Biosynthesis of amino acids - Subtercola sp. PAMC28395
KEGG pathway subt01230
Organism: Subtercola sp. PAMC28395 (Prokaryotes > Bacteria > Actinomycetota > Subtercola)
Genes are placed on KEGG's reference pathway by orthology. The organism may not use every step.
Class: Pathway map

## Valine/isoleucine biosynthesis, pyruvate => valine / 2-oxobutanoate => isoleucine (module M00019, complete in this genome)
1) Pyruvate => (S)-2-Acetolactate. (S)-2-Acetolactate + CO2 <=> 2 Pyruvate (R00226, EC 2.2.1.6). Catalysed by acetolactate synthase I/II/III large subunit: KPL76_07000; acetolactate synthase I/III small subunit: ilvN (KPL76_07005).
2) (S)-2-Acetolactate <=> 3-Hydroxy-3-methyl-2-oxobutanoic acid (R05071, EC 1.1.1.86). Catalysed by ketol-acid reductoisomerase: ilvC (KPL76_07010).
3) 3-Hydroxy-3-methyl-2-oxobutanoic acid => (R)-2,3-Dihydroxy-3-methylbutanoate. (R)-2,3-Dihydroxy-3-methylbutanoate + NADP+ <=> 3-Hydroxy-3-methyl-2-oxobutanoic acid + NADPH + H+ (R04440, EC 1.1.1.86). Catalysed by ketol-acid reductoisomerase: ilvC.
  Alternative to steps 2-3: (S)-2-Acetolactate => (R)-2,3-Dihydroxy-3-methylbutanoate. (R)-2,3-Dihydroxy-3-methylbutanoate + NADP+ <=> (S)-2-Acetolactate + NADPH + H+ (R04439, EC 1.1.1.86). Catalysed by ketol-acid reductoisomerase: ilvC.
4) (R)-2,3-Dihydroxy-3-methylbutanoate => 3-Methyl-2-oxobutanoic acid. (R)-2,3-Dihydroxy-3-methylbutanoate <=> 3-Methyl-2-oxobutanoic acid + H2O (R04441, EC 4.2.1.9). Catalysed by dihydroxy-acid dehydratase: ilvD (KPL76_06995).
5) 3-Methyl-2-oxobutanoic acid <=> L-Valine. L-Valine + 2-Oxoglutarate <=> 3-Methyl-2-oxobutanoic acid + L-Glutamate (R01214, EC 2.6.1.42). Catalysed by branched-chain amino acid aminotransferase: KPL76_07050.
6) New starting compound: 2-Oxobutanoate => (S)-2-Aceto-2-hydroxybutanoate. Pyruvate + 2-Oxobutanoate <=> (S)-2-Aceto-2-hydroxybutanoate + CO2 (R08648, EC 2.2.1.6). Catalysed by acetolactate synthase I/II/III large subunit: KPL76_07000; acetolactate synthase I/III small subunit: ilvN.
7) (S)-2-Aceto-2-hydroxybutanoate <=> (R)-3-Hydroxy-3-methyl-2-oxopentanoate (R05069, EC 1.1.1.86). Catalysed by ketol-acid reductoisomerase: ilvC.
8) (R)-3-Hydroxy-3-methyl-2-oxopentanoate => (R)-2,3-Dihydroxy-3-methylpentanoate. (R)-2,3-Dihydroxy-3-methylpentanoate + NADP+ <=> (R)-3-Hydroxy-3-methyl-2-oxopentanoate + NADPH + H+ (R05068, EC 1.1.1.86). Catalysed by ketol-acid reductoisomerase: ilvC.
9) (R)-2,3-Dihydroxy-3-methylpentanoate => (S)-3-Methyl-2-oxopentanoic acid. (R)-2,3-Dihydroxy-3-methylpentanoate <=> (S)-3-Methyl-2-oxopentanoic acid + H2O (R05070, EC 4.2.1.9). Catalysed by dihydroxy-acid dehydratase: ilvD.
10) (S)-3-Methyl-2-oxopentanoic acid <=> L-Isoleucine. L-Isoleucine + 2-Oxoglutarate <=> (S)-3-Methyl-2-oxopentanoic acid + L-Glutamate (R02199, EC 2.6.1.42). Catalysed by branched-chain amino acid aminotransferase: KPL76_07050.

## Lysine biosynthesis, succinyl-DAP pathway, aspartate => lysine (module M00016, complete in this genome)
1) L-Aspartate => 4-Phospho-L-aspartate. ATP + L-Aspartate <=> ADP + 4-Phospho-L-aspartate (R00480, EC 2.7.2.4). Catalysed by aspartate kinase: KPL76_05695.
2) 4-Phospho-L-aspartate => L-Aspartate 4-semialdehyde. L-Aspartate 4-semialdehyde + Orthophosphate + NADP+ <=> 4-Phospho-L-aspartate + NADPH + H+ (R02291, EC 1.2.1.11). Catalysed by aspartate-semialdehyde dehydrogenase: KPL76_05705.
3) L-Aspartate 4-semialdehyde => (2S,4S)-4-Hydroxy-2,3,4,5-tetrahydrodipicolinate. L-Aspartate 4-semialdehyde + Pyruvate <=> (2S,4S)-4-Hydroxy-2,3,4,5-tetrahydrodipicolinate + H2O (R10147, EC 4.3.3.7). Catalysed by 4-hydroxy-tetrahydrodipicolinate synthase: KPL76_04995, dapA (KPL76_09730).
4) (2S,4S)-4-Hydroxy-2,3,4,5-tetrahydrodipicolinate => 2,3,4,5-Tetrahydrodipicolinate. 2,3,4,5-Tetrahydrodipicolinate + NAD+ + H2O <=> (2S,4S)-4-Hydroxy-2,3,4,5-tetrahydrodipicolinate + NADH + H+ (R04198, EC 1.17.1.8). Catalysed by 4-hydroxy-tetrahydrodipicolinate reductase: dapB (KPL76_12270). Alternatively: 2,3,4,5-Tetrahydrodipicolinate + NADP+ + H2O <=> (2S,4S)-4-Hydroxy-2,3,4,5-tetrahydrodipicolinate + NADPH + H+ (R04199, EC 1.17.1.8). Catalysed by 4-hydroxy-tetrahydrodipicolinate reductase: dapB.
5) 2,3,4,5-Tetrahydrodipicolinate => N-Succinyl-2-L-amino-6-oxoheptanedioate. Succinyl-CoA + 2,3,4,5-Tetrahydrodipicolinate + H2O <=> CoA + N-Succinyl-2-L-amino-6-oxoheptanedioate (R04365, EC 2.3.1.117). Catalysed by 2,3,4,5-tetrahydropyridine-2,6-dicarboxylate N-succinyltransferase: dapD (KPL76_13540).
6) N-Succinyl-2-L-amino-6-oxoheptanedioate => N-Succinyl-LL-2,6-diaminoheptanedioate. N-Succinyl-LL-2,6-diaminoheptanedioate + 2-Oxoglutarate <=> N-Succinyl-2-L-amino-6-oxoheptanedioate + L-Glutamate (R04475, EC 2.6.1.17). Catalysed by acetylornithine/N-succinyldiaminopimelate aminotransferase: KPL76_09890; N-succinyldiaminopimelate aminotransferase: KPL76_13310.
7) N-Succinyl-LL-2,6-diaminoheptanedioate => LL-2,6-Diaminoheptanedioate. N-Succinyl-LL-2,6-diaminoheptanedioate + H2O <=> Succinate + LL-2,6-Diaminoheptanedioate (R02734, EC 3.5.1.18). Catalysed by succinyl-diaminopimelate desuccinylase: dapE (KPL76_13535).
8) LL-2,6-Diaminoheptanedioate <=> meso-2,6-Diaminoheptanedioate (R02735, EC 5.1.1.7). Catalysed by diaminopimelate epimerase: dapF (KPL76_09785).
9) meso-2,6-Diaminoheptanedioate => L-Lysine. meso-2,6-Diaminoheptanedioate <=> L-Lysine + CO2 (R00451, EC 4.1.1.20). Catalysed by diaminopimelate decarboxylase: KPL76_12780.

## Histidine biosynthesis, PRPP => histidine (module M00026, complete in this genome)
1) 5-Phospho-alpha-D-ribose 1-diphosphate => 1-(5-Phospho-D-ribosyl)-ATP. 1-(5-Phospho-D-ribosyl)-ATP + Diphosphate <=> ATP + 5-Phospho-alpha-D-ribose 1-diphosphate (R01071, EC 2.4.2.17). Catalysed by ATP phosphoribosyltransferase: KPL76_11410.
2) 1-(5-Phospho-D-ribosyl)-ATP => Phosphoribosyl-AMP. 1-(5-Phospho-D-ribosyl)-ATP + H2O <=> Phosphoribosyl-AMP + Diphosphate (R04035, EC 3.6.1.31). Catalysed by phosphoribosyl-ATP pyrophosphohydrolase: KPL76_11415.
3) Phosphoribosyl-AMP => 5-(5-Phospho-D-ribosylaminoformimino)-1-(5-phosphoribosyl)-imidazole-4-carboxamide. Phosphoribosyl-AMP + H2O <=> 5-(5-Phospho-D-ribosylaminoformimino)-1-(5-phosphoribosyl)-imidazole-4-carboxamide (R04037, EC 3.5.4.19). Catalysed by phosphoribosyl-AMP cyclohydrolase: hisI (KPL76_11400).
4) 5-(5-Phospho-D-ribosylaminoformimino)-1-(5-phosphoribosyl)-imidazole-4-carboxamide <=> N-(5'-Phospho-D-1'-ribulosylformimino)-5-amino-1-(5''-phospho-D-ribosyl)-4-imidazolecarboxamide (R04640, EC 5.3.1.16). Catalysed by phosphoribosyl isomerase A: priA (KPL76_09825).
5) N-(5'-Phospho-D-1'-ribulosylformimino)-5-amino-1-(5''-phospho-D-ribosyl)-4-imidazolecarboxamide => D-erythro-1-(Imidazol-4-yl)glycerol 3-phosphate. N-(5'-Phospho-D-1'-ribulosylformimino)-5-amino-1-(5''-phospho-D-ribosyl)-4-imidazolecarboxamide + L-Glutamine <=> D-erythro-1-(Imidazol-4-yl)glycerol 3-phosphate + 1-(5'-Phosphoribosyl)-5-amino-4-imidazolecarboxamide + L-Glutamate (R04558, EC 4.3.2.10). Catalysed by imidazole glycerol-phosphate synthase subunit HisF: hisF (KPL76_11405); imidazole glycerol-phosphate synthase subunit HisH: hisH (KPL76_09820).
6) D-erythro-1-(Imidazol-4-yl)glycerol 3-phosphate => 3-(Imidazol-4-yl)-2-oxopropyl phosphate. D-erythro-1-(Imidazol-4-yl)glycerol 3-phosphate <=> 3-(Imidazol-4-yl)-2-oxopropyl phosphate + H2O (R03457, EC 4.2.1.19). Catalysed by imidazoleglycerol-phosphate dehydratase: hisB (KPL76_09815).
7) 3-(Imidazol-4-yl)-2-oxopropyl phosphate => L-Histidinol phosphate. L-Histidinol phosphate + 2-Oxoglutarate <=> 3-(Imidazol-4-yl)-2-oxopropyl phosphate + L-Glutamate (R03243, EC 2.6.1.9). Catalysed by histidinol-phosphate aminotransferase: KPL76_04445, KPL76_09810.
8) L-Histidinol phosphate => L-Histidinol. L-Histidinol phosphate + H2O <=> L-Histidinol + Orthophosphate (R03013, EC 3.1.3.15). Catalysed by histidinol-phosphatase: KPL76_13105.
9) L-Histidinol => L-Histidinal. L-Histidinol + NAD+ <=> L-Histidinal + NADH + H+ (R03012, EC 1.1.1.23). Catalysed by histidinol dehydrogenase: hisD (KPL76_10580).
10) L-Histidinal => L-Histidine. L-Histidinal + H2O + NAD+ <=> L-Histidine + NADH + H+ (R01163, EC 1.1.1.23). Catalysed by histidinol dehydrogenase: hisD.

## Glycolysis, core module involving three-carbon compounds (module M00002, complete in this genome)
1) Glycerone phosphate <=> D-Glyceraldehyde 3-phosphate. D-Glyceraldehyde 3-phosphate <=> Glycerone phosphate (R01015, EC 5.3.1.1). Catalysed by triosephosphate isomerase (TIM): tpiA (KPL76_11155).
2) D-Glyceraldehyde 3-phosphate <=> 3-Phospho-D-glyceroyl phosphate. D-Glyceraldehyde 3-phosphate + Orthophosphate + NAD+ <=> 3-Phospho-D-glyceroyl phosphate + NADH + H+ (R01061, EC 1.2.1.12). Catalysed by glyceraldehyde 3-phosphate dehydrogenase (phosphorylating): gap (KPL76_11165).
3) 3-Phospho-D-glyceroyl phosphate <=> 3-Phospho-D-glycerate. ATP + 3-Phospho-D-glycerate <=> ADP + 3-Phospho-D-glyceroyl phosphate (R01512, EC 2.7.2.3). Catalysed by phosphoglycerate kinase: KPL76_11160.
4) 3-Phospho-D-glycerate <=> 2-Phospho-D-glycerate. 2-Phospho-D-glycerate <=> 3-Phospho-D-glycerate (R01518, EC 5.4.2.11). Catalysed by 2,3-bisphosphoglycerate-dependent phosphoglycerate mutase: KPL76_00310.
5) 2-Phospho-D-glycerate <=> Phosphoenolpyruvate. 2-Phospho-D-glycerate <=> Phosphoenolpyruvate + H2O (R00658, EC 4.2.1.11). Catalysed by enolase 1/2/3: eno (KPL76_14095).
6) Phosphoenolpyruvate => Pyruvate. ATP + Pyruvate <=> ADP + Phosphoenolpyruvate (R00200, EC 2.7.1.40). Catalysed by pyruvate kinase: pyk (KPL76_11350).

## Threonine biosynthesis, aspartate => homoserine => threonine (module M00018, complete in this genome)
1) L-Aspartate => 4-Phospho-L-aspartate. Reaction R00480 (KPL76_05695), as in step 1 of module M00016.
2) 4-Phospho-L-aspartate => L-Aspartate 4-semialdehyde. Reaction R02291 (KPL76_05705), as in step 2 of module M00016.
3) L-Aspartate 4-semialdehyde => L-Homoserine. L-Homoserine + NAD+ <=> L-Aspartate 4-semialdehyde + NADH + H+ (R01773, EC 1.1.1.3). Catalysed by homoserine dehydrogenase: KPL76_12775. Alternatively: L-Homoserine + NADP+ <=> L-Aspartate 4-semialdehyde + NADPH + H+ (R01775, EC 1.1.1.3). Catalysed by homoserine dehydrogenase: KPL76_12775.
4) L-Homoserine => O-Phospho-L-homoserine. ATP + L-Homoserine <=> ADP + O-Phospho-L-homoserine (R01771, EC 2.7.1.39). Catalysed by homoserine kinase: KPL76_12765.
5) O-Phospho-L-homoserine => L-Threonine. O-Phospho-L-homoserine + H2O <=> L-Threonine + Orthophosphate (R01466, EC 4.2.3.1). Catalysed by threonine synthase: KPL76_12770.

## Ornithine biosynthesis, glutamate => ornithine (module M00028, complete in this genome)
1) L-Glutamate => N-Acetyl-L-glutamate. Acetyl-CoA + L-Glutamate <=> CoA + N-Acetyl-L-glutamate (R00259, EC 2.3.1.1). Catalysed by amino-acid N-acetyltransferase: KPL76_01765; glutamate N-acetyltransferase / amino-acid N-acetyltransferase: argJ (KPL76_09880).
2) N-Acetyl-L-glutamate => N-Acetyl-L-glutamate 5-phosphate. ATP + N-Acetyl-L-glutamate <=> ADP + N-Acetyl-L-glutamate 5-phosphate (R02649, EC 2.7.2.8). Catalysed by acetylglutamate kinase: argB (KPL76_09885).
3) N-Acetyl-L-glutamate 5-phosphate => N-Acetyl-L-glutamate 5-semialdehyde. N-Acetyl-L-glutamate 5-semialdehyde + Orthophosphate + NADP+ <=> N-Acetyl-L-glutamate 5-phosphate + NADPH + H+ (R03443, EC 1.2.1.38). Catalysed by N-acetyl-gamma-glutamyl-phosphate reductase: argC (KPL76_09875).
4) N-Acetyl-L-glutamate 5-semialdehyde => N-Acetylornithine. N-Acetylornithine + 2-Oxoglutarate <=> N-Acetyl-L-glutamate 5-semialdehyde + L-Glutamate (R02283, EC 2.6.1.11). Catalysed by acetylornithine/N-succinyldiaminopimelate aminotransferase: KPL76_09890.
5) N-Acetylornithine => L-Ornithine. N-Acetylornithine + L-Glutamate <=> L-Ornithine + N-Acetyl-L-glutamate (R02282, EC 2.3.1.35). Catalysed by glutamate N-acetyltransferase / amino-acid N-acetyltransferase: argJ.

## Pentose phosphate pathway, non-oxidative phase, fructose-6P => ribose-5P (module M00007, complete in this genome)
1) D-Fructose 6-phosphate + D-Glyceraldehyde 3-phosphate <=> D-Erythrose 4-phosphate + D-Xylulose 5-phosphate (R01067, EC 2.2.1.1). Catalysed by transketolase: KPL76_11115.
2) D-Erythrose 4-phosphate + D-Fructose 6-phosphate <=> Sedoheptulose 7-phosphate + D-Glyceraldehyde 3-phosphate. Sedoheptulose 7-phosphate + D-Glyceraldehyde 3-phosphate <=> D-Erythrose 4-phosphate + D-Fructose 6-phosphate (R08575, EC 2.2.1.2). Catalysed by transaldolase: tal (KPL76_11120).
3) Sedoheptulose 7-phosphate + D-Glyceraldehyde 3-phosphate <=> D-Ribose 5-phosphate + D-Xylulose 5-phosphate (R01641, EC 2.2.1.1). Catalysed by transketolase: KPL76_11115.
4) D-Xylulose 5-phosphate <=> D-Ribulose 5-phosphate. D-Ribulose 5-phosphate <=> D-Xylulose 5-phosphate (R01529, EC 5.1.3.1). Catalysed by ribulose-phosphate 3-epimerase: rpe (KPL76_11420).
5) D-Ribulose 5-phosphate <=> D-Ribose 5-phosphate. D-Ribose 5-phosphate <=> D-Ribulose 5-phosphate (R01056, EC 5.3.1.6). Catalysed by ribose 5-phosphate isomerase B: KPL76_09000.

## Serine biosynthesis, glycerate-3P => serine (module M00020, complete in this genome)
1) 3-Phospho-D-glycerate <=> 3-Phosphonooxypyruvate. 3-Phospho-D-glycerate + NAD+ <=> 3-Phosphonooxypyruvate + NADH + H+ (R01513, EC 1.1.1.95). Catalysed by D-3-phosphoglycerate dehydrogenase / 2-oxoglutarate reductase: serA (KPL76_07030).
2) 3-Phosphonooxypyruvate <=> O-Phospho-L-serine. O-Phospho-L-serine + 2-Oxoglutarate <=> 3-Phosphonooxypyruvate + L-Glutamate (R04173, EC 2.6.1.52). Catalysed by phosphoserine aminotransferase: KPL76_00150.
3) O-Phospho-L-serine => L-Serine. O-Phospho-L-serine + H2O <=> L-Serine + Orthophosphate (R00582, EC 3.1.3.3). Catalysed by phosphoserine phosphatase: serB (KPL76_11045).

## Citrate cycle, first carbon oxidation, oxaloacetate => 2-oxoglutarate (module M00010, complete in this genome)
1) Oxaloacetate + Acetyl-CoA => Citrate. Citrate + CoA <=> Acetyl-CoA + H2O + Oxaloacetate (R00351, EC 2.3.3.1, 2.3.3.5). Catalysed by citrate synthase: KPL76_13545; 2-methylcitrate synthase: KPL76_03330.
2) Citrate => Isocitrate. Citrate <=> cis-Aconitate + H2O (R01325, EC 4.2.1.3). Catalysed by aconitate hydratase A / 2-methylisocitrate dehydratase: acnA (KPL76_11855). Then: Isocitrate <=> cis-Aconitate + H2O (R01900, EC 4.2.1.3). Catalysed by aconitate hydratase A / 2-methylisocitrate dehydratase: acnA. Alternatively: Citrate <=> Isocitrate (R01324, EC 4.2.1.3). Catalysed by aconitate hydratase A / 2-methylisocitrate dehydratase: acnA.
3) Isocitrate => 2-Oxoglutarate. Isocitrate + NADP+ <=> Oxalosuccinate + NADPH + H+ (R01899, EC 1.1.1.42). Catalysed by isocitrate dehydrogenase: KPL76_00545. Then: Oxalosuccinate <=> 2-Oxoglutarate + CO2 (R00268, EC 1.1.1.42). Catalysed by isocitrate dehydrogenase: KPL76_00545. Alternatively: Isocitrate + NADP+ <=> 2-Oxoglutarate + CO2 + NADPH + H+ (R00267, EC 1.1.1.42). Catalysed by isocitrate dehydrogenase: KPL76_00545.

## Proline biosynthesis, glutamate => proline (module M00015, complete in this genome)
1) L-Glutamate => L-Glutamyl 5-phosphate. ATP + L-Glutamate <=> ADP + L-Glutamyl 5-phosphate (R00239, EC 2.7.2.11). Catalysed by glutamate 5-kinase: proB (KPL76_09145).
2) L-Glutamyl 5-phosphate => L-Glutamate 5-semialdehyde. L-Glutamate 5-semialdehyde + Orthophosphate + NADP+ <=> L-Glutamyl 5-phosphate + NADPH + H+ (R03313, EC 1.2.1.41). Catalysed by glutamate-5-semialdehyde dehydrogenase: KPL76_09150.
3) L-Glutamate 5-semialdehyde => (S)-1-Pyrroline-5-carboxylate. L-Glutamate 5-semialdehyde <=> (S)-1-Pyrroline-5-carboxylate + H2O (R03314). Non-enzymatic.
4) (S)-1-Pyrroline-5-carboxylate => L-Proline. L-Proline + NADP+ <=> (S)-1-Pyrroline-5-carboxylate + NADPH + H+ (R01251, EC 1.5.1.2). Catalysed by pyrroline-5-carboxylate reductase: proC (KPL76_02765).

## Arginine biosynthesis, ornithine => arginine (module M00844, complete in this genome)
1) Carbamoyl phosphate + L-Ornithine => L-Citrulline. Carbamoyl phosphate + L-Ornithine <=> Orthophosphate + L-Citrulline (R01398, EC 2.1.3.3). Catalysed by ornithine carbamoyltransferase: argF (KPL76_09895).
2) L-Citrulline + L-Aspartate => N-(L-Arginino)succinate. ATP + L-Citrulline + L-Aspartate <=> AMP + Diphosphate + N-(L-Arginino)succinate (R01954, EC 6.3.4.5). Catalysed by argininosuccinate synthase: KPL76_09900.
3) N-(L-Arginino)succinate => L-Arginine + Fumarate. N-(L-Arginino)succinate <=> Fumarate + L-Arginine (R01086, EC 4.3.2.1). Catalysed by argininosuccinate lyase: argH (KPL76_09905).

## Methionine biosynthesis, aspartate => homoserine => methionine (module M00017, partly present)
1) L-Aspartate => 4-Phospho-L-aspartate. Reaction R00480 (KPL76_05695), as in step 1 of module M00016.
2) 4-Phospho-L-aspartate => L-Aspartate 4-semialdehyde. Reaction R02291 (KPL76_05705), as in step 2 of module M00016.
3) L-Aspartate 4-semialdehyde => L-Homoserine. Reaction R01773 (KPL76_12775), as in step 3 of module M00018. Alternatively: Reaction R01775 (KPL76_12775), as in step 3 of module M00018.
4) L-Homoserine => O-Succinyl-L-homoserine. Succinyl-CoA + L-Homoserine <=> CoA + O-Succinyl-L-homoserine (R01777, EC 2.3.1.46). Catalysed by homoserine O-acetyltransferase/O-succinyltransferase: KPL76_13015.
5) O-Succinyl-L-homoserine => L-Cystathionine. O-Succinyl-L-homoserine + L-Cysteine <=> L-Cystathionine + Succinate (R03260, EC 2.5.1.48). Catalysed by cystathionine gamma-synthase: KPL76_02305.
6) From the product of step 3: L-Homoserine => O-Phospho-L-homoserine. Reaction R01771 (KPL76_12765), as in step 4 of module M00018.
7) O-Phospho-L-homoserine => L-Cystathionine. Reaction R13363. No gene is listed for this step.
8) L-Cystathionine => L-Homocysteine. Reaction R01286. No gene is listed for this step.
9) L-Homocysteine => L-Methionine. 5-Methyltetrahydropteroyltri-L-glutamate + L-Homocysteine <=> Tetrahydropteroyltri-L-glutamate + L-Methionine (R04405, EC 2.1.1.14). Catalysed by 5-methyltetrahydropteroyltriglutamate--homocysteine methyltransferase: KPL76_08395.

## Shikimate pathway, phosphoenolpyruvate + erythrose-4P => chorismate (module M00022, partly present)
1) Phosphoenolpyruvate + D-Erythrose 4-phosphate => 2-Dehydro-3-deoxy-D-arabino-heptonate 7-phosphate. Phosphoenolpyruvate + D-Erythrose 4-phosphate + H2O <=> 2-Dehydro-3-deoxy-D-arabino-heptonate 7-phosphate + Orthophosphate (R01826, EC 2.5.1.54). Catalysed by 3-deoxy-7-phosphoheptulonate synthase: KPL76_10455.
2) 2-Dehydro-3-deoxy-D-arabino-heptonate 7-phosphate => 3-Dehydroquinate. 2-Dehydro-3-deoxy-D-arabino-heptonate 7-phosphate <=> 3-Dehydroquinate + Orthophosphate (R03083, EC 4.2.3.4). Catalysed by 3-dehydroquinate synthase: aroB (KPL76_11505).
3) 3-Dehydroquinate => 3-Dehydroshikimate. 3-Dehydroquinate <=> 3-Dehydroshikimate + H2O (R03084, EC 4.2.1.10). Catalysed by 3-dehydroquinate dehydratase II: aroQ (KPL76_02495).
4) 3-Dehydroshikimate => Shikimate. Reaction R02413. No gene is listed for this step.
5) Shikimate => Shikimate 3-phosphate. ATP + Shikimate <=> ADP + Shikimate 3-phosphate (R02412, EC 2.7.1.71). Catalysed by shikimate kinase: KPL76_11510.
6) Shikimate 3-phosphate => 5-O-(1-Carboxyvinyl)-3-phosphoshikimate. Phosphoenolpyruvate + Shikimate 3-phosphate <=> Orthophosphate + 5-O-(1-Carboxyvinyl)-3-phosphoshikimate (R03460, EC 2.5.1.19). Catalysed by 3-phosphoshikimate 1-carboxyvinyltransferase: aroA (KPL76_13095).
7) 5-O-(1-Carboxyvinyl)-3-phosphoshikimate => Chorismate. 5-O-(1-Carboxyvinyl)-3-phosphoshikimate <=> Chorismate + Orthophosphate (R01714, EC 4.2.3.5). Catalysed by chorismate synthase: aroC (KPL76_11515).

## Tryptophan biosynthesis, chorismate => tryptophan (module M00023, partly present)
1) Chorismate => Anthranilate. Chorismate + Ammonia <=> Anthranilate + Pyruvate + H2O (R00985, EC 4.1.3.27). Catalysed by anthranilate synthase component I: KPL76_11395. Alternatively: Chorismate + L-Glutamine <=> Anthranilate + Pyruvate + L-Glutamate (R00986, EC 4.1.3.27). Catalysed by anthranilate synthase component I: KPL76_11395.
2) Anthranilate => N-(5-Phospho-D-ribosyl)anthranilate. N-(5-Phospho-D-ribosyl)anthranilate + Diphosphate <=> Anthranilate + 5-Phospho-alpha-D-ribose 1-diphosphate (R01073, EC 2.4.2.18). Catalysed by anthranilate phosphoribosyltransferase: trpD (KPL76_10655).
3) N-(5-Phospho-D-ribosyl)anthranilate <=> 1-(2-Carboxyphenylamino)-1-deoxy-D-ribulose 5-phosphate (R03509, EC 5.3.1.24). Catalysed by phosphoribosyl isomerase A: priA.
4) 1-(2-Carboxyphenylamino)-1-deoxy-D-ribulose 5-phosphate => Indoleglycerol phosphate. 1-(2-Carboxyphenylamino)-1-deoxy-D-ribulose 5-phosphate <=> Indoleglycerol phosphate + CO2 + H2O (R03508, EC 4.1.1.48). Catalysed by indole-3-glycerol phosphate synthase: trpC (KPL76_11380).
5) Indoleglycerol phosphate => L-Tryptophan. L-Serine + Indoleglycerol phosphate <=> L-Tryptophan + D-Glyceraldehyde 3-phosphate + H2O (R02722, EC 4.2.1.20). Catalysed by tryptophan synthase alpha chain: trpA (KPL76_11370); tryptophan synthase beta chain: trpB (KPL76_11375).

## Phenylalanine biosynthesis, chorismate => phenylpyruvate => phenylalanine (module M00024, partly present)
1) Chorismate <=> Prephenate (R01715, EC 5.4.99.5). Catalysed by chorismate mutase: KPL76_05330.
2) Prephenate => Phenylpyruvate. Prephenate <=> Phenylpyruvate + H2O + CO2 (R01373, EC 4.2.1.51). Catalysed by prephenate dehydratase: pheA (KPL76_04010).
3) Phenylpyruvate => L-Phenylalanine. L-Phenylalanine + 2-Oxoglutarate <=> Phenylpyruvate + L-Glutamate (R00694, EC 2.6.1.1, 2.6.1.9). Catalysed by aspartate aminotransferase: KPL76_02440; histidinol-phosphate aminotransferase: KPL76_04445, KPL76_09810.

## Tyrosine biosynthesis, chorismate => HPP => tyrosine (module M00025, partly present)
1) Chorismate => Prephenate. Reaction R01715 (KPL76_05330), as in step 1 of module M00024.
2) Prephenate => 3-(4-Hydroxyphenyl)pyruvate. Prephenate + NAD+ <=> 3-(4-Hydroxyphenyl)pyruvate + CO2 + NADH + H+ (R01728, EC 1.3.1.12). Catalysed by prephenate dehydrogenase: KPL76_10005.
3) 3-(4-Hydroxyphenyl)pyruvate => L-Tyrosine. L-Tyrosine + 2-Oxoglutarate <=> 3-(4-Hydroxyphenyl)pyruvate + L-Glutamate (R00734, EC 2.6.1.1, 2.6.1.9). Catalysed by aspartate aminotransferase: KPL76_02440; histidinol-phosphate aminotransferase: KPL76_04445, KPL76_09810.

## Isoleucine biosynthesis, pyruvate => 2-oxobutanoate (module M00535, partly present)
1) Pyruvate => (R)-2-Methylmalate. Reaction R07399. No gene is listed for this step.
2) (R)-2-Methylmalate => 2-Methylmaleate. (R)-2-Methylmalate <=> 2-Methylmaleate + H2O (R03896, EC 4.2.1.35). Catalysed by 3-isopropylmalate/(R)-2-methylmalate dehydratase large subunit: leuC (KPL76_07955); 3-isopropylmalate/(R)-2-methylmalate dehydratase small subunit: leuD (KPL76_07960).
3) 2-Methylmaleate => D-erythro-3-Methylmalate. 2-Methylmaleate + H2O <=> D-erythro-3-Methylmalate (R03898, EC 4.2.1.35). Catalysed by 3-isopropylmalate/(R)-2-methylmalate dehydratase large subunit: leuC; 3-isopropylmalate/(R)-2-methylmalate dehydratase small subunit: leuD.
4) D-erythro-3-Methylmalate => 2-Oxobutanoate. 2-Oxobutanoate + CO2 + NADH + H+ <=> D-erythro-3-Methylmalate + NAD+ (R00994, EC 1.1.1.85). Catalysed by 3-isopropylmalate dehydrogenase: KPL76_07045.

## Cysteine biosynthesis, methionine => cysteine (module M00609, partly present)
1) L-Methionine => S-Adenosyl-L-methionine. Orthophosphate + Diphosphate + S-Adenosyl-L-methionine <=> ATP + L-Methionine + H2O (R00177, EC 2.5.1.6). Catalysed by S-adenosylmethionine synthetase: metK (KPL76_11440).
2) S-Adenosyl-L-methionine => S-Adenosyl-L-homocysteine. Reaction R10404. No gene is listed for this step.
3) S-Adenosyl-L-homocysteine => S-Ribosyl-L-homocysteine. S-Adenosyl-L-homocysteine + H2O <=> S-Ribosyl-L-homocysteine + Adenine (R00194, EC 3.2.2.9). Catalysed by adenosylhomocysteine nucleosidase: KPL76_03710.
4) S-Ribosyl-L-homocysteine => L-Homocysteine. S-Ribosyl-L-homocysteine <=> (S)-4,5-Dihydroxypentane-2,3-dione + L-Homocysteine (R01291, EC 4.4.1.21). Catalysed by S-ribosylhomocysteine lyase: KPL76_03715.
5) L-Homocysteine => L-Cystathionine. Reaction R10305. No gene is listed for this step.
6) L-Cystathionine => L-Cysteine. Reaction R01001. No gene is listed for this step.

## Formaldehyde assimilation, ribulose monophosphate pathway (module M00345, partly present)
1) D-Ribulose 5-phosphate + Formaldehyde <=> D-arabino-Hex-3-ulose 6-phosphate. Reaction R05338. No gene is listed for this step.
2) D-arabino-Hex-3-ulose 6-phosphate <=> D-Fructose 6-phosphate. Reaction R05339. No gene is listed for this step.
3) D-Fructose 6-phosphate <=> D-Fructose 1,6-bisphosphate. ATP + D-Fructose 6-phosphate <=> ADP + D-Fructose 1,6-bisphosphate (R00756, EC 2.7.1.11). Catalysed by ATP-dependent phosphofructokinase / diphosphate-dependent phosphofructokinase: KPL76_11200.
4) D-Fructose 1,6-bisphosphate <=> D-Glyceraldehyde 3-phosphate. D-Fructose 1,6-bisphosphate <=> Glycerone phosphate + D-Glyceraldehyde 3-phosphate (R01068, EC 4.1.2.13). Catalysed by fructose-bisphosphate aldolase, class II: fbaA (KPL76_13730).

## Further reactions
  L-Threonine => 2-Oxobutanoate. L-Threonine <=> 2-Oxobutanoate + Ammonia (R00996, EC 4.3.1.19). Catalysed by threonine dehydratase: KPL76_13835.
  L-Arginine => L-Ornithine + Urea. L-Arginine + H2O <=> L-Ornithine + Urea (R00551, EC 3.5.3.1). Catalysed by arginase: KPL76_12960.
  L-Arogenate => L-Phenylalanine. L-Arogenate <=> L-Phenylalanine + H2O + CO2 (R00691, EC 4.2.1.51). Catalysed by prephenate dehydratase: pheA.
  L-Serine => O-Acetyl-L-serine. L-Serine + Acetyl-CoA <=> O-Acetyl-L-serine + CoA (R00586, EC 2.3.1.30). Catalysed by serine O-acetyltransferase: cysE (KPL76_13115).
  L-Serine + L-Homocysteine => L-Cystathionine. L-Serine + L-Homocysteine <=> L-Cystathionine + H2O (R01290, EC 4.2.1.22). Catalysed by cystathionine beta-synthase: KPL76_02310.
  D-Ribose 5-phosphate => 5-Phospho-alpha-D-ribose 1-diphosphate. ATP + D-Ribose 5-phosphate <=> AMP + 5-Phospho-alpha-D-ribose 1-diphosphate (R01049, EC 2.7.6.1). Catalysed by ribose-phosphate pyrophosphokinase: KPL76_14175.
  Pyruvate => Oxaloacetate. ATP + Pyruvate + HCO3- <=> ADP + Orthophosphate + Oxaloacetate (R00344, EC 6.4.1.1). Catalysed by pyruvate carboxylase: KPL76_10430.
  3-Methyl-2-oxobutanoic acid => alpha-Isopropylmalate. alpha-Isopropylmalate + CoA <=> Acetyl-CoA + 3-Methyl-2-oxobutanoic acid + H2O (R01213, EC 2.3.3.13). Catalysed by 2-isopropylmalate synthase: leuA (KPL76_12235).
  alpha-Isopropylmalate => (2R,3S)-3-Isopropylmalate. (2R,3S)-3-Isopropylmalate <=> alpha-Isopropylmalate (R10170, EC 4.2.1.33). Catalysed by 3-isopropylmalate/(R)-2-methylmalate dehydratase large subunit: leuC; 3-isopropylmalate/(R)-2-methylmalate dehydratase small subunit: leuD.
  (2R,3S)-3-Isopropylmalate => 4-Methyl-2-oxopentanoate. (2R,3S)-3-Isopropylmalate + NAD+ <=> 4-Methyl-2-oxopentanoate + CO2 + NADH + H+ (R10052, EC 1.1.1.85). Catalysed by 3-isopropylmalate dehydrogenase: KPL76_07045.
  L-Aspartate <=> Oxaloacetate. L-Aspartate + 2-Oxoglutarate <=> Oxaloacetate + L-Glutamate (R00355, EC 2.6.1.1). Catalysed by aspartate aminotransferase: KPL76_02440.
  L-Aspartate => L-Asparagine. ATP + L-Aspartate + L-Glutamine + H2O <=> AMP + Diphosphate + L-Asparagine + L-Glutamate (R00578, EC 6.3.5.4). Catalysed by asparagine synthase (glutamine-hydrolysing): KPL76_09365.
  L-Glutamate => L-Glutamine. ATP + L-Glutamate + Ammonia <=> ADP + Orthophosphate + L-Glutamine (R00253, EC 6.3.1.2). Catalysed by glutamine synthetase: KPL76_11975, glnA (KPL76_11980), KPL76_11995.
  L-Glutamine => L-Glutamate. 2 L-Glutamate + NADP+ <=> L-Glutamine + 2-Oxoglutarate + NADPH + H+ (R00114, EC 1.4.1.13). Catalysed by glutamate synthase (NADPH) large chain: gltB (KPL76_11360); glutamate synthase (NADPH) small chain: KPL76_11355.
  L-Threonine <=> Glycine. L-Threonine <=> Glycine + Acetaldehyde (R00751, EC 4.1.2.48). Catalysed by threonine aldolase: KPL76_05130.
  Glycine <=> L-Serine. 5,10-Methylenetetrahydrofolate + Glycine + H2O <=> Tetrahydrofolate + L-Serine (R00945, EC 2.1.2.1). Catalysed by glycine hydroxymethyltransferase: KPL76_00520.
  L-Serine => Pyruvate. L-Serine <=> Pyruvate + Ammonia (R00220, EC 4.3.1.17, 4.3.1.19). Catalysed by L-serine dehydratase: KPL76_14355; threonine dehydratase: KPL76_13835.
  (S)-1-Pyrroline-5-carboxylate => L-Proline. L-Proline + NAD+ <=> (S)-1-Pyrroline-5-carboxylate + NADH + H+ (R01248, EC 1.5.1.2). Catalysed by pyrroline-5-carboxylate reductase: proC.
  L-Histidinol => L-Histidine. L-Histidinol + 2 NAD+ + H2O <=> L-Histidine + 2 NADH + 2 H+ (R01158, EC 1.1.1.23). Catalysed by histidinol dehydrogenase: hisD.
  L-Leucine <=> 4-Methyl-2-oxopentanoate. L-Leucine + 2-Oxoglutarate <=> 4-Methyl-2-oxopentanoate + L-Glutamate (R01090, EC 2.6.1.42). Catalysed by branched-chain amino acid aminotransferase: KPL76_07050.

## Modules complete in this genome
  Valine/isoleucine biosynthesis, pyruvate => valine / 2-oxobutanoate => isoleucine (M00019)
  Serine biosynthesis, glycerate-3P => serine (M00020)
  Cysteine biosynthesis, serine => cysteine (M00021)
  Histidine biosynthesis, PRPP => histidine (M00026)
  Ornithine biosynthesis, glutamate => ornithine (M00028)
  Citrate cycle, first carbon oxidation, oxaloacetate => 2-oxoglutarate (M00010)
  Glycolysis, core module involving three-carbon compounds (M00002)
  PRPP biosynthesis, ribose-5P => PRPP (M00005)
  Pentose phosphate pathway, non-oxidative phase, fructose-6P => ribose-5P (M00007)
  Proline biosynthesis, glutamate => proline (M00015)
  Lysine biosynthesis, succinyl-DAP pathway, aspartate => lysine (M00016)
  Threonine biosynthesis, aspartate => homoserine => threonine (M00018)
  Isoleucine biosynthesis, threonine => 2-oxobutanoate => isoleucine (M00570)
  Leucine biosynthesis, 2-oxoisovalerate => 2-oxoisocaproate (M00432)
  Arginine biosynthesis, ornithine => arginine (M00844)
